glycolysis I (from glucose 6-phosphate) in an organism or community that the file does not name
Subsystem of filtered-Reactions.tbl (DriesClose/Validation-PaRMMoSaHN), a genome-scale metabolic model of an organism or community that the file does not name. It holds 42 reactions and 14 genes.

reaction | equation | compartment | EC | gene rule | PMID
rxn00459_c0: 2-phospho-D-glycerate hydro-lyase (phosphoenolpyruvate-forming) | 2-Phospho-D-glycerate <-> H2O + Phosphoenolpyruvate | cytosol | 4.2.1.11 | KDHFCO_01500 or KDHFCO_01505 or KDHFCO_03280 | -
rxn00148_c0: ATP:pyruvate 2-O-phosphotransferase | H+ + ADP + Phosphoenolpyruvate -> Pyruvate + ATP | cytosol | 2.7.1.40 | KDHFCO_05865 | -
rxn00304_c0: GTP:pyruvate 2-O-phosphotransferase | H+ + Phosphoenolpyruvate + GDP -> Pyruvate + GTP | cytosol | 2.7.1.40 | KDHFCO_05865 | -
rxn00411_c0: CTP:pyruvate 2-O-phosphotransferase | H+ + Phosphoenolpyruvate + CDP -> Pyruvate + CTP | cytosol | 2.7.1.40 | KDHFCO_05865 | -
rxn00554_c0: CTP:D-fructose-6-phosphate 1-phosphotransferase | CTP + D-fructose-6-phosphate -> H+ + CDP + D-fructose-1,6-bisphosphate | cytosol | 2.7.1.11 | KDHFCO_05860 | -
rxn00549_c0: D-Fructose-1,6-bisphosphate 1-phosphohydrolase | H2O + D-fructose-1,6-bisphosphate -> Phosphate + D-fructose-6-phosphate | cytosol | 3.1.3.11 | KDHFCO_01395 | -
rxn00545_c0: ATP:D-fructose-6-phosphate 1-phosphotransferase | ATP + D-fructose-6-phosphate -> H+ + ADP + D-fructose-1,6-bisphosphate | cytosol | 2.7.1.11 | KDHFCO_05860 | -
rxn00786_c0: D-fructose-1,6-bisphosphate D-glyceraldehyde-3-phosphate-lyase (glycerone-phosphate-forming) | D-fructose-1,6-bisphosphate <-> Glycerone-phosphate + Glyceraldehyde3-phosphate | cytosol | 4.1.2.13, 4.1.2.7 | KDHFCO_11230 | -
rxn00747_c0: D-glyceraldehyde-3-phosphate aldose-ketose-isomerase | Glyceraldehyde3-phosphate <-> Glycerone-phosphate | cytosol | 5.3.1.1 | KDHFCO_07435 | -
rxn01334_c0: Sedoheptulose 1,7-bisphosphate D-glyceraldehyde-3-phosphate-lyase | Sedoheptulose 1,7-bisphosphate <-> Glycerone-phosphate + D-Erythrose4-phosphate | cytosol | 4.1.2.13, 4.1.2.7 | KDHFCO_11230 | -
rxn01870_c0: D-Fructose 1-phosphate D-glyceraldehyde-3-phosphate-lyase | D-fructose-1-phosphate <-> Glycerone-phosphate + D-Glyceraldehyde | cytosol | 4.1.2.13, 4.1.2.7 | KDHFCO_11230 | -
rxn15116_c0: beta-D-fructose-1,6-bisphosphate D-glyceraldehyde-3-phosphate-lyase (glycerone-phosphate-forming) | 1,6-di-O-phosphonato-beta-D-fructofuranose <-> Glycerone-phosphate + Glyceraldehyde3-phosphate | cytosol | 4.1.2.13, 4.1.2.7 | KDHFCO_11230 | -
rxn00781_c0: D-Glyceraldehyde-3-phosphate:NAD+ oxidoreductase(phosphorylating) | Phosphate + NAD + Glyceraldehyde3-phosphate <-> H+ + NADH + 1,3-Bisphospho-D-glycerate | cytosol | 1.2.1.12 | KDHFCO_02840 or KDHFCO_13210 | -
rxn01100_c0: ATP:3-phospho-D-glycerate 1-phosphotransferase | ATP + 3-Phosphoglycerate <-> ADP + 1,3-Bisphospho-D-glycerate | cytosol | 2.7.2.3 | KDHFCO_01325 | -
rxn00556_c0: UTP:D-fructose-6-phosphate 1-phosphotransferase | UTP + D-fructose-6-phosphate -> H+ + UDP + D-fructose-1,6-bisphosphate | cytosol | 2.7.1.11 | KDHFCO_05860 | -
rxn00557_c0: ITP:D-fructose-6-phosphate 1-phosphotransferase | ITP + D-fructose-6-phosphate -> H+ + IDP + D-fructose-1,6-bisphosphate | cytosol | 2.7.1.11 | KDHFCO_05860 | -
rxn00517_c0: ITP:pyruvate 2-O-phosphotransferase | H+ + Phosphoenolpyruvate + IDP -> Pyruvate + ITP | cytosol | 2.7.1.40 | KDHFCO_05865 | -
rxn01348_c0: ITP:Sedoheptulose 7-phosphate 1-phosphotransferase | ITP + Sedoheptulose7-phosphate -> H+ + IDP + Sedoheptulose 1,7-bisphosphate | cytosol | 2.7.1.11 | KDHFCO_05860 | -
rxn02317_c0: ITP:D-Tagatose 6-phosphate 1-phosphotransferase | ITP + D-Tagatose 6-phosphate -> H+ + IDP + D-Tagatose 1,6-biphosphate | cytosol | 2.7.1.11 | KDHFCO_05860 | -
rxn15066_c0: ITP:D-fructose-6-phosphate 1-phosphotransferase | ITP + 6-O-phosphonato-beta-D-fructofuranose -> H+ + IDP + 1,6-di-O-phosphonato-beta-D-fructofuranose | cytosol | 2.7.1.11 | KDHFCO_05860 | -
rxn15494_c0: beta-D-Fructose 1,6-bisphosphate 1-phosphohydrolase | H2O + 1,6-di-O-phosphonato-beta-D-fructofuranose -> Phosphate + 6-O-phosphonato-beta-D-fructofuranose | cytosol | 3.1.3.11 | KDHFCO_01395 | -
rxn15063_c0: CTP:D-fructose-6-phosphate 1-phosphotransferase | CTP + 6-O-phosphonato-beta-D-fructofuranose -> H+ + CDP + 1,6-di-O-phosphonato-beta-D-fructofuranose | cytosol | 2.7.1.11 | KDHFCO_05860 | -
rxn33589_c0: Fructose-bisphosphatase | H2O + 1,6-di-O-phosphonato-beta-D-fructofuranose -> Phosphate + D-fructose-6-phosphate | cytosol | 3.1.3.11 | KDHFCO_01395 | -
rxn00558_c0: D-glucose-6-phosphate aldose-ketose-isomerase | D-glucose-6-phosphate <-> D-fructose-6-phosphate | cytosol | 5.3.1.9 | KDHFCO_12730 | -
rxn02380_c0: beta-D-Glucose 6-phosphate ketol-isomerase | beta-D-Glucose 6-phosphate <-> D-fructose-6-phosphate | cytosol | 5.3.1.9 | KDHFCO_12730 | -
rxn15065_c0: UTP:D-fructose-6-phosphate 1-phosphotransferase | UTP + 6-O-phosphonato-beta-D-fructofuranose -> H+ + UDP + 1,6-di-O-phosphonato-beta-D-fructofuranose | cytosol | 2.7.1.11 | KDHFCO_05860 | -
rxn15364_c0: alpha-D-Glucose 6-phosphate ketol-isomerase | 6-O-phosphonato-alpha-D-glucopyranose <-> 6-O-phosphonato-beta-D-fructofuranose | cytosol | 5.3.1.9 | KDHFCO_12730 | -
rxn15493_c0: ATP:D-fructose-6-phosphate 1-phosphotransferase | ATP + 6-O-phosphonato-beta-D-fructofuranose -> H+ + ADP + 1,6-di-O-phosphonato-beta-D-fructofuranose | cytosol | 2.7.1.11 | KDHFCO_05860 | -
rxn01346_c0: CTP:Sedoheptulose 7-phosphate 1-phosphotransferase | CTP + Sedoheptulose7-phosphate -> H+ + CDP + Sedoheptulose 1,7-bisphosphate | cytosol | 2.7.1.11 | KDHFCO_05860 | -
rxn02315_c0: CTP:D-Tagatose 6-phosphate 1-phosphotransferase | CTP + D-Tagatose 6-phosphate -> H+ + CDP + D-Tagatose 1,6-biphosphate | cytosol | 2.7.1.11 | KDHFCO_05860 | -
rxn00460_c0: UTP:pyruvate 2-O-phosphotransferase | H+ + UDP + Phosphoenolpyruvate -> Pyruvate + UTP | cytosol | 2.7.1.40 | KDHFCO_05865 | -
rxn01347_c0: UTP:Sedoheptulose 7-phosphate 1-phosphotransferase | UTP + Sedoheptulose7-phosphate -> H+ + UDP + Sedoheptulose 1,7-bisphosphate | cytosol | 2.7.1.11 | KDHFCO_05860 | -
rxn02316_c0: UTP:D-Tagatose 6-phosphate 1-phosphotransferase | UTP + D-Tagatose 6-phosphate -> H+ + UDP + D-Tagatose 1,6-biphosphate | cytosol | 2.7.1.11 | KDHFCO_05860 | -
rxn00840_c0: dATP:pyruvate 2-O-phosphotransferase | H+ + Phosphoenolpyruvate + dADP -> Pyruvate + dATP | cytosol | 2.7.1.40 | KDHFCO_05865 | -
rxn01354_c0: dGTP:pyruvate 2-O-phosphotransferase | H+ + Phosphoenolpyruvate + dGDP -> Pyruvate + dGTP | cytosol | 2.7.1.40 | KDHFCO_05865 | -
rxn01667_c0: NTP:pyruvate O2-phosphotransferase | H+ + Phosphoenolpyruvate + NDP -> Pyruvate + NTP | cytosol | 2.7.1.40 | KDHFCO_05865 | -
rxn01104_c0: 2,3-bisphospho-D-glycerate 2-phosphohydrolase | H2O + DPG -> Phosphate + 2 H+ + 3-Phosphoglycerate | cytosol | 5.4.2.11, 3.1.3.13 | KDHFCO_01880 | -
rxn01106_c0: 2-Phospho-D-glycerate 2,3-phosphomutase | 2-Phospho-D-glycerate <-> 3-Phosphoglycerate | cytosol | 5.4.2.11, 3.1.3.13 | KDHFCO_01880 | -
rxn01343_c0: ATP:Sedoheptulose 7-phosphate 1-phosphotransferase | ATP + Sedoheptulose7-phosphate -> H+ + ADP + Sedoheptulose 1,7-bisphosphate | cytosol | 2.7.1.11 | KDHFCO_05860 | -
rxn01977_c0: alpha-D-Glucose 6-phosphate ketol-isomerase | D-glucose-6-phosphate <-> beta-D-Glucose 6-phosphate | cytosol | 5.3.1.9 | KDHFCO_12730 | -
rxn02314_c0: ATP:D-tagatose-6-phosphate 1-phosphotransferase | ATP + D-Tagatose 6-phosphate -> H+ + ADP + D-Tagatose 1,6-biphosphate | cytosol | 2.7.1.11 | KDHFCO_05860 or KDHFCO_08145 | -
rxn02936_c0: 3-Phospho-D-erythronate hydro-lyase | 3-Phospho-D-erythronate <-> H2O + Phosphoenol-4-deoxy-3-tetrulosonate | cytosol | 4.2.1.11 | KDHFCO_01500 or KDHFCO_01505 or KDHFCO_03280 | -